C_beijerinckii_791 (DriesClose/Validation-PaRMMoSaHN): PWY-6151-GS
Organism: an organism or community that the file does not name
10 reactions and 4 genes.

1. S-Adenosyl-L-homocysteine homocysteinylribohydrolase (rxn00143_c0), EC 3.2.2.9
   H2O + S-Adenosyl-homocysteine <-> Adenine + S-Ribosylhomocysteine  (cytosol)
   Genes: HFBJIN_25180

2. Methylthioadenosine methylthioribohydrolase (rxn01021_c0), EC 3.2.2.9, 3.2.2.16
   H2O + 5-Methylthioadenosine <-> Adenine + 5-Methylthio-D-ribose  (cytosol)
   Genes: HFBJIN_25180

3. 5'-deoxyadenosine nuclosidase (rxn08013_c0), EC 3.2.2.9
   H2O + 5'-Deoxyadenosine <-> Adenine + 5'-deoxyribose  (cytosol)
   Genes: HFBJIN_25180

4. 5'-deoxyadenosine nuclosidase (rxn13649_c0), EC 3.2.2.9
   H2O + 5'-Deoxyadenosine <-> Adenine + 5-Deoxy-D-ribose  (cytosol)
   Genes: HFBJIN_25180

5. S-(5-deoxy-D-ribos-5-yl)-L-homocysteine homocysteine-lyase (rxn00955_c0), EC 4.4.1.21, 3.13.1.2
   H2O + S-Ribosylhomocysteine <-> Homocysteine + D-Ribose  (cytosol)
   Genes: HFBJIN_06930

6. 5-Methyltetrahydropteroyltri-L-glutamate:L-homocysteine S-methyltransferase (rxn03052_c0), EC 2.1.1.14
   Homocysteine + 5-Methyltetrahydropteroyltri-L-glutamate -> L-Methionine + Tetrahydropteroyltri-L-glutamate  (cytosol)

7. ATP:L-methionine S-adenosyltransferase (rxn00126_c0), EC 2.5.1.6, 2.4.2.13
   H2O + ATP + L-Methionine -> PPi + Phosphate + H+ + S-Adenosyl-L-methionine  (cytosol)
   Genes: HFBJIN_02460

8. 5-methyltetrahydropteroyltri-L-glutamate:L-selenohomocysteine Se-methyltransferase (rxn16206_c0), EC 2.1.1.13
   5-Methyltetrahydropteroyltri-L-glutamate + Selenohomocysteine <-> Tetrahydropteroyltri-L-glutamate + Selenomethionine  (cytosol)
   Genes: HFBJIN_16100

9. ATP:L-selenomethione S-adenosyltransferase (rxn03264_c0), EC 2.5.1.6, 2.4.2.13
   H2O + ATP + Selenomethionine -> PPi + Phosphate + H+ + Se-Adenosylselenomethionine  (cytosol)
   Genes: HFBJIN_02460

10. S-ribosylhomocysteine lyase (rxn05958_c0), EC 4.4.1.21, 3.13.1.2
   S-Ribosylhomocysteine <-> Homocysteine + 4-5-dihydroxy-2-3-pentanedione  (cytosol)
   Genes: HFBJIN_06930